# Biosynthesis of nucleotide sugars - Leucobacter allii
KEGG pathway lall01250
Organism: Leucobacter allii (Prokaryotes > Bacteria > Actinomycetota > Leucobacter)
Genes are placed on KEGG's reference pathway by orthology. The organism may not use every step.
Class: Pathway map

UDP-MurNAc biosynthesis, Fru-6P => UDP-MurNAc (module M00995, complete in this genome)
1. D-Fructose 6-phosphate => D-Glucosamine 6-phosphate. L-Glutamine + D-Fructose 6-phosphate <=> L-Glutamate + D-Glucosamine 6-phosphate (R00768, EC 2.6.1.16). Catalysed by glutamine---fructose-6-phosphate transaminase (isomerizing): glmS (MUN78_03850).
2. D-Glucosamine 6-phosphate => alpha-D-Glucosamine 1-phosphate. alpha-D-Glucosamine 1-phosphate <=> D-Glucosamine 6-phosphate (R02060, EC 5.4.2.10). Catalysed by phosphoglucosamine mutase: glmM (MUN78_03840).
3. alpha-D-Glucosamine 1-phosphate => N-Acetyl-alpha-D-glucosamine 1-phosphate. Acetyl-CoA + alpha-D-Glucosamine 1-phosphate <=> CoA + N-Acetyl-alpha-D-glucosamine 1-phosphate (R05332, EC 2.3.1.157). Catalysed by bifunctional UDP-N-acetylglucosamine pyrophosphorylase / glucosamine-1-phosphate N-acetyltransferase: glmU (MUN78_09880).
4. N-Acetyl-alpha-D-glucosamine 1-phosphate => UDP-N-acetyl-alpha-D-glucosamine. UTP + N-Acetyl-alpha-D-glucosamine 1-phosphate <=> Diphosphate + UDP-N-acetyl-alpha-D-glucosamine (R00416, EC 2.7.7.23). Catalysed by bifunctional UDP-N-acetylglucosamine pyrophosphorylase / glucosamine-1-phosphate N-acetyltransferase: glmU.
5. UDP-N-acetyl-alpha-D-glucosamine => UDP-N-acetyl-3-(1-carboxyvinyl)-D-glucosamine. Phosphoenolpyruvate + UDP-N-acetyl-alpha-D-glucosamine <=> UDP-N-acetyl-3-(1-carboxyvinyl)-D-glucosamine + Orthophosphate (R00660, EC 2.5.1.7). Catalysed by UDP-N-acetylglucosamine 1-carboxyvinyltransferase: murA (MUN78_08285).
6. UDP-N-acetyl-3-(1-carboxyvinyl)-D-glucosamine => UDP-N-acetylmuramate. UDP-N-acetylmuramate + NAD+ <=> UDP-N-acetyl-3-(1-carboxyvinyl)-D-glucosamine + NADH + H+ (R03191, EC 1.3.1.98). Catalysed by UDP-N-acetylmuramate dehydrogenase: MUN78_13150. Alternatively: UDP-N-acetylmuramate + NADP+ <=> UDP-N-acetyl-3-(1-carboxyvinyl)-D-glucosamine + NADPH + H+ (R03192, EC 1.3.1.98). Catalysed by UDP-N-acetylmuramate dehydrogenase: MUN78_13150.

UDP-Glc biosynthesis, Glc => UDP-Glc (module M00549, complete in this genome)
1. alpha-D-Glucose => alpha-D-Glucose 6-phosphate. ATP + alpha-D-Glucose <=> ADP + alpha-D-Glucose 6-phosphate (R01786, EC 2.7.1.2). Catalysed by glucokinase: MUN78_12920.
2. alpha-D-Glucose 6-phosphate => D-Glucose 1-phosphate. D-Glucose 1-phosphate <=> alpha-D-Glucose 6-phosphate (R00959, EC 5.4.2.2). Catalysed by phosphoglucomutase: MUN78_13590.
3. D-Glucose 1-phosphate => UDP-glucose. UTP + D-Glucose 1-phosphate <=> Diphosphate + UDP-glucose (R00289, EC 2.7.7.9). Catalysed by UTP--glucose-1-phosphate uridylyltransferase: galU (MUN78_11980).

GDP-Man biosynthesis, Fru-6P => GDP-Man (module M01000, complete in this genome)
1. D-Fructose 6-phosphate <=> D-Mannose 6-phosphate. D-Mannose 6-phosphate <=> D-Fructose 6-phosphate (R00772, EC 5.3.1.8). Catalysed by mannose-6-phosphate isomerase: manA (MUN78_02430).
2. D-Mannose 6-phosphate <=> D-Mannose 1-phosphate (R01818, EC 5.4.2.8). Catalysed by phosphomannomutase: MUN78_01715.
3. D-Mannose 1-phosphate => GDP-mannose. GTP + D-Mannose 1-phosphate <=> Diphosphate + GDP-mannose (R00885, EC 2.7.7.13). Catalysed by mannose-1-phosphate guanylyltransferase: MUN78_01650.

UDP-Galf biosynthesis, UDP-Glc => UDP-Galf (module M01004, complete in this genome)
1. UDP-glucose <=> UDP-alpha-D-galactose (R00291, EC 5.1.3.2). Catalysed by UDP-glucose 4-epimerase: galE (MUN78_02210).
2. UDP-alpha-D-galactose <=> UDP-alpha-D-galactofuranose (R00505, EC 5.4.99.9). Catalysed by UDP-galactopyranose mutase: glf (MUN78_02400).

Further reactions
* UDP-N-acetyl-alpha-D-glucosamine <=> UDP-N-acetyl-D-mannosamine (R00420, EC 5.1.3.14). Catalysed by UDP-N-acetylglucosamine 2-epimerase (non-hydrolysing): wecB (MUN78_09360).
* alpha-D-Glucose 6-phosphate <=> D-Fructose 6-phosphate (R13199, EC 5.3.1.9). Catalysed by glucose-6-phosphate isomerase: MUN78_06620.
* UDP-L-arabinose <=> UDP-L-arabinofuranose (R09009, EC 5.4.99.9). Catalysed by UDP-galactopyranose mutase: glf.

Modules complete in this genome
* UDP-Glc biosynthesis, Glc => UDP-Glc (M00549)
* UDP-GlcNAc biosynthesis, prokaryotes, Fru-6P => UDP-GlcNAc (M00909)
* UDP-MurNAc biosynthesis, Fru-6P => UDP-MurNAc (M00995)
* UDP-Galf biosynthesis, UDP-Glc => UDP-Galf (M01004)
* GDP-Man biosynthesis, Fru-6P => GDP-Man (M01000)
